Transport, extracellular in Enterococcus faecalis Pan7 (part 1 of 2)
Subsystem of AGORA2 Enterococcus faecalis Pan7, a genome-scale metabolic model of Enterococcus faecalis Pan7, version 2.01. It holds 175 reactions and 187 genes.

1. 1,5-Diaminopentane (cadaverine) export
   1,5-Diaminopentane [cytosol] -> 1,5-Diaminopentane [extracellular space]

2. 2-Oxobutanoate transport via proton symport, reversible
   2-Oxobutanoate [extracellular space] + H+ [extracellular space] <-> 2-Oxobutanoate [cytosol] + H+ [cytosol]

3. 4-aminobenzoic acid transport via proton symport
   4-Aminobenzoate [extracellular space] + H+ [extracellular space] -> 4-Aminobenzoate [cytosol] + H+ [cytosol]

4. 5-Fluorouracil transport via Faciliated Diffusion
   5-Fluorouracil [extracellular space] <-> 5-Fluorouracil [cytosol]

5. Acetaldehyde Reversible Transport
   Acetaldehyde [extracellular space] <-> Acetaldehyde [cytosol]

6. N-acetylglucosamine transport via proton symport irreversible
   N-acetyl-D-glucosamine [extracellular space] + H+ [extracellular space] -> N-acetyl-D-glucosamine [cytosol] + H+ [cytosol]

7. N-Acetyl-D-glucosamine transport via PEP:Pyr PTS, EC 2.7.1.69
   N-acetyl-D-glucosamine [extracellular space] + Phosphoenolpyruvate [cytosol] -> N-acetyl-D-glucosamine 6-phosphate(2-) [cytosol] + Pyruvate [cytosol]
   Genes: UMQ_RS07100 and unknown gene and (UMQ_RS06390 or UMQ_RS10740 or UMQ_RS06395) and (UMQ_RS06395 or UMQ_RS10740 or UMQ_RS06390)

8. Transport of Pyruvate Reversible via Proton Symport
   H+ [extracellular space] + Pyruvate [extracellular space] <-> H+ [cytosol] + Pyruvate [cytosol]

9. R acetoin diffusion
   (R)-Acetoin [extracellular space] <-> (R)-Acetoin [cytosol]

10. acetate transporter
   Acetate [extracellular space] <-> Acetate [cytosol]

11. adenine transport in via proton symport
   Adenine [extracellular space] + H+ [extracellular space] -> Adenine [cytosol] + H+ [cytosol]

12. Adenosine Transport Cnt3
   Adenosine [extracellular space] + H+ [extracellular space] <-> Adenosine [cytosol] + H+ [cytosol]

13. Adenosylcobalamin transport via ABC system
   Adenosylcobalamin [extracellular space] + ATP [cytosol] + H2O [cytosol] -> Adenosylcobalamin [cytosol] + ADP [cytosol] + H+ [cytosol] + phosphate [cytosol]
   Genes: 1158666.3.1571_56.peg or 1158666.3.1572_55.peg

14. L-alanyl-L-aspartate transport via ABC system
   L-alanyl-L-aspartate [extracellular space] + ATP [cytosol] + H2O [cytosol] -> ADP [cytosol] + L-alanyl-L-aspartate [cytosol] + H+ [cytosol] + phosphate [cytosol]
   Genes: (UMQ_RS17190 or UMQ_RS07985) or (UMQ_RS17180 or UMQ_RS07975) or (UMQ_RS17195 or UMQ_RS07980) or (UMQ_RS17090 or UMQ_RS16895 or UMQ_RS17175 or UMQ_RS04350 or UMQ_RS10730 or UMQ_RS07960 or UMQ_RS07550 or UMQ_RS06480 or UMQ_RS08845 or UMQ_RS12105 or UMQ_RS06485 or UMQ_RS15465)

15. L-alanyl-L-glutamine transport via ABC system
   L-alanyl-L-glutamine [extracellular space] + ATP [cytosol] + H2O [cytosol] -> ADP [cytosol] + L-alanyl-L-glutamine [cytosol] + H+ [cytosol] + phosphate [cytosol]
   Genes: (UMQ_RS07985 or UMQ_RS17190) or (UMQ_RS17180 or UMQ_RS07975) or (UMQ_RS07980 or UMQ_RS17195) or (UMQ_RS12105 or UMQ_RS08845 or UMQ_RS15465 or UMQ_RS06485 or UMQ_RS17090 or UMQ_RS16895 or UMQ_RS17175 or UMQ_RS07550 or UMQ_RS06480 or UMQ_RS10730 or UMQ_RS04350 or UMQ_RS07960)

16. L-alanyl-L-glutamate transport via ABC system
   L-alanyl-L-glutamate [extracellular space] + ATP [cytosol] + H2O [cytosol] -> ADP [cytosol] + L-alanyl-L-glutamate [cytosol] + H+ [cytosol] + phosphate [cytosol]
   Genes: (UMQ_RS17190 or UMQ_RS07985) or (UMQ_RS17180 or UMQ_RS07975) or (UMQ_RS17195 or UMQ_RS07980) or (UMQ_RS12105 or UMQ_RS08845 or UMQ_RS15465 or UMQ_RS06485 or UMQ_RS17175 or UMQ_RS16895 or UMQ_RS17090 or UMQ_RS06480 or UMQ_RS07550 or UMQ_RS07960 or UMQ_RS04350 or UMQ_RS10730)

17. L-alanylglycine transport via ABC system
   L-alanylglycine [extracellular space] + ATP [cytosol] + H2O [cytosol] -> ADP [cytosol] + L-alanylglycine [cytosol] + H+ [cytosol] + phosphate [cytosol]
   Genes: (UMQ_RS07985 or UMQ_RS17190) or (UMQ_RS07975 or UMQ_RS17180) or (UMQ_RS07980 or UMQ_RS17195) or (UMQ_RS15465 or UMQ_RS06485 or UMQ_RS12105 or UMQ_RS08845 or UMQ_RS07550 or UMQ_RS06480 or UMQ_RS04350 or UMQ_RS10730 or UMQ_RS07960 or UMQ_RS17090 or UMQ_RS17175 or UMQ_RS16895)

18. L-alanyl-L-histidine transport via ABC system
   L-alanyl-L-histidine [extracellular space] + ATP [cytosol] + H2O [cytosol] -> ADP [cytosol] + L-alanyl-L-histidine [cytosol] + H+ [cytosol] + phosphate [cytosol]
   Genes: (UMQ_RS07985 or UMQ_RS17190) or (UMQ_RS07975 or UMQ_RS17180) or (UMQ_RS17195 or UMQ_RS07980) or (UMQ_RS17090 or UMQ_RS17175 or UMQ_RS16895 or UMQ_RS07550 or UMQ_RS06480 or UMQ_RS04350 or UMQ_RS10730 or UMQ_RS07960 or UMQ_RS12105 or UMQ_RS08845 or UMQ_RS15465 or UMQ_RS06485)

19. L-alanyl-L-leucine transport via ABC system
   L-alanyl-L-leucine [extracellular space] + ATP [cytosol] + H2O [cytosol] -> ADP [cytosol] + L-alanyl-L-leucine [cytosol] + H+ [cytosol] + phosphate [cytosol]
   Genes: (UMQ_RS07985 or UMQ_RS17190) or (UMQ_RS07975 or UMQ_RS17180) or (UMQ_RS07980 or UMQ_RS17195) or (UMQ_RS06485 or UMQ_RS15465 or UMQ_RS08845 or UMQ_RS12105 or UMQ_RS07960 or UMQ_RS10730 or UMQ_RS04350 or UMQ_RS06480 or UMQ_RS07550 or UMQ_RS16895 or UMQ_RS17175 or UMQ_RS17090)

20. Transport of Alanine via Pat4
   L-alanine [extracellular space] <-> L-alanine [cytosol]
   Genes: 1158666.3.1109.peg

21. L-alanyl-L-threonine transport via ABC system
   L-alanyl-L-threonine [extracellular space] + ATP [cytosol] + H2O [cytosol] -> ADP [cytosol] + L-alanyl-L-threonine [cytosol] + H+ [cytosol] + phosphate [cytosol]
   Genes: (UMQ_RS07985 or UMQ_RS17190) or (UMQ_RS17180 or UMQ_RS07975) or (UMQ_RS17195 or UMQ_RS07980) or (UMQ_RS06485 or UMQ_RS15465 or UMQ_RS08845 or UMQ_RS12105 or UMQ_RS04350 or UMQ_RS10730 or UMQ_RS07960 or UMQ_RS07550 or UMQ_RS06480 or UMQ_RS17090 or UMQ_RS17175 or UMQ_RS16895)

22. Allatoin transport in via proton symport
   Allantoin [extracellular space] + H+ [extracellular space] <-> Allantoin [cytosol] + H+ [cytosol]
   Genes: UMQ_RS17930 or UMQ_RS16720

23. arbutin transport via PEP:Pyr PTS
   Arbutin [extracellular space] + Phosphoenolpyruvate [cytosol] -> Arbutin 6-phosphate [cytosol] + Pyruvate [cytosol]
   Genes: UMQ_RS07100 and (UMQ_RS11225 or UMQ_RS14880 or UMQ_RS05280) and (UMQ_RS11225 or UMQ_RS14880 or UMQ_RS05280) and (UMQ_RS05280 or UMQ_RS14880 or UMQ_RS11225) and unknown gene

24. L-arabinose transport via ABC system, EC 3.6.3.17
   L-arabinose [extracellular space] + ATP [cytosol] + H2O [cytosol] -> ADP [cytosol] + L-arabinose [cytosol] + H+ [cytosol] + phosphate [cytosol]
   Genes: (UMQ_RS13805 and UMQ_RS13800 and UMQ_RS13795) or UMQ_RS08115

25. L-arginine transport via ABC system, EC 3.6.3.21
   L-arginine [extracellular space] + ATP [cytosol] + H2O [cytosol] -> ADP [cytosol] + L-arginine [cytosol] + H+ [cytosol] + phosphate [cytosol]
   Genes: 1158666.3.901_30.peg

26. Y+Lat2 Utilized Transport
   L-arginine [extracellular space] + Ornithine [cytosol] <-> L-arginine [cytosol] + Ornithine [extracellular space]
   Genes: 1158666.3.227.peg

27. L arginine transport in via proton symport
   L-arginine [extracellular space] + H+ [extracellular space] -> L-arginine [cytosol] + H+ [cytosol]

28. arsenobetaine transport in via ABC system
   Arsenobetaine [extracellular space] + ATP [cytosol] + H2O [cytosol] -> ADP [cytosol] + Arsenobetaine [cytosol] + H+ [cytosol] + phosphate [cytosol]
   Genes: UMQ_RS15075 and UMQ_RS15075 and UMQ_RS15070

29. L-asparagine reversible transport via proton symport
   L-asparagine [extracellular space] + H+ [extracellular space] <-> L-asparagine [cytosol] + H+ [cytosol]

30. L-aspartate reversible transport via proton symport
   L-aspartate [extracellular space] + H+ [extracellular space] <-> L-aspartate [cytosol] + H+ [cytosol]

31. Calcium transport via proton antiport, irreversible
   calcium(2+) [extracellular space] + H+ [cytosol] -> calcium(2+) [cytosol] + H+ [extracellular space]

32. Cob(1)alamin transport via ABC system, EC 3.6.3.33
   ATP [cytosol] + Cob(I)alamin [extracellular space] + H2O [cytosol] -> ADP [cytosol] + Cob(I)alamin [cytosol] + H+ [cytosol] + phosphate [cytosol]
   Genes: unknown gene and UMQ_RS11380 and UMQ_RS11375 and UMQ_RS11370

33. Cob(II)alamin transport via ABC system
   ATP [cytosol] + Cob(II)alamin [extracellular space] + H2O [cytosol] -> ADP [cytosol] + Cob(II)alamin [cytosol] + H+ [cytosol] + phosphate [cytosol]
   Genes: UMQ_RS11380 and UMQ_RS11370 and UMQ_RS11375

34. cadmium transport out via ABC system, EC 3.6.3.3, 3.6.3.46
   ATP [cytosol] + Cadmium [cytosol] + H2O [cytosol] -> ADP [cytosol] + Cadmium [extracellular space] + H+ [cytosol] + phosphate [cytosol]
   Genes: UMQ_RS15000 or UMQ_RS07325 or UMQ_RS07810 or UMQ_RS10520

35. cellobiose transport via PEPPyr PTS
   cellobiose [extracellular space] + Phosphoenolpyruvate [cytosol] -> 6-Phospho-beta-D-glucosyl-(1,4)-D-glucose [cytosol] + Pyruvate [cytosol]
   Genes: ((UMQ_RS07630 or UMQ_RS06155 or UMQ_RS05390 or UMQ_RS08535 or UMQ_RS10835 or UMQ_RS08505 or UMQ_RS09320) and UMQ_RS08530) or (UMQ_RS08500 or UMQ_RS08525 or UMQ_RS12000 or UMQ_RS09315)

36. L-cysteinylglycine transport via ABC system
   ATP [cytosol] + L-cysteinylglycine [extracellular space] + H2O [cytosol] -> ADP [cytosol] + L-cysteinylglycine [cytosol] + H+ [cytosol] + phosphate [cytosol]
   Genes: (UMQ_RS07985 or UMQ_RS17190) or (UMQ_RS07975 or UMQ_RS17180) or (UMQ_RS07980 or UMQ_RS17195) or (UMQ_RS07960 or UMQ_RS04350 or UMQ_RS10730 or UMQ_RS06480 or UMQ_RS07550 or UMQ_RS16895 or UMQ_RS17175 or UMQ_RS17090 or UMQ_RS06485 or UMQ_RS15465 or UMQ_RS08845 or UMQ_RS12105)

37. choline transport via ABC system
   ATP [cytosol] + Choline [extracellular space] + H2O [cytosol] -> ADP [cytosol] + Choline [cytosol] + H+ [cytosol] + phosphate [cytosol]
   Genes: UMQ_RS07775 and UMQ_RS07765 and UMQ_RS07770 and UMQ_RS07760

38. Choline ABC transport
   ATP [cytosol] + Choline sulfate [extracellular space] + H2O [cytosol] -> ADP [cytosol] + Choline sulfate [cytosol] + H+ [cytosol] + phosphate [cytosol]
   Genes: UMQ_RS07770 and UMQ_RS07760 and UMQ_RS07765 and UMQ_RS07775

39. citrate transport in via proton symport
   Citrate [extracellular space] + H+ [extracellular space] -> Citrate [cytosol] + H+ [cytosol]

40. CO2 Transporter via Diffusion
   CO2 [extracellular space] <-> CO2 [cytosol]

41. cobalt transport in/out via permease (no H+)
   Co2+ [cytosol] <-> Co2+ [extracellular space]
   Genes: UMQ_RS08375

42. L-carnitine transport via ABC system
   ATP [cytosol] + L-Carnitine [extracellular space] + H2O [cytosol] -> ADP [cytosol] + L-Carnitine [cytosol] + H+ [cytosol] + phosphate [cytosol]
   Genes: UMQ_RS07765 and UMQ_RS07770 and UMQ_RS07760 and UMQ_RS07775

43. cytosine transport in via proton symport
   cytosine [extracellular space] + H+ [extracellular space] -> cytosine [cytosol] + H+ [cytosol]
   Genes: UMQ_RS17930

44. Crotono-betaine ABC transport
   ATP [cytosol] + crotonobetaine [extracellular space] + H2O [cytosol] -> ADP [cytosol] + crotonobetaine [cytosol] + H+ [cytosol] + phosphate [cytosol]
   Genes: UMQ_RS15075 and UMQ_RS15070 and UMQ_RS15075

45. L-cysteine reversible transport via proton symport
   L-cysteine [extracellular space] + H+ [extracellular space] <-> L-cysteine [cytosol] + H+ [cytosol]

46. Gemcitabine (2,2-difluorodeoxycytidine) Purine nucleoside ABC transporter
   ATP [cytosol] + Gemcitabine [extracellular space] + H2O [cytosol] -> ADP [cytosol] + Gemcitabine [cytosol] + H+ [cytosol] + phosphate [cytosol]
   Genes: 1158666.3.259_22.peg or 1158666.3.260_22.peg or 1158666.3.261_23.peg or 1158666.3.262_24.peg or 1158666.3.263_25.peg

47. 2,2-Difluorodeoxyuridine export
   2,2-Difluorodeoxyuridine [cytosol] -> 2,2-Difluorodeoxyuridine [extracellular space]
   Genes: 1158666.3.259_22.peg or 1158666.3.260_22.peg or 1158666.3.261_23.peg or 1158666.3.262_24.peg or 1158666.3.263_25.peg

48. L-Dopa/Dopamine antiport
   L-dopa [extracellular space] + Dopamine [cytosol] <-> L-dopa [cytosol] + Dopamine [extracellular space]
   Genes: 1158666.3.651.peg

49. L-Dopa/Dopamine antiport via Na+ and proton
   L-dopa [extracellular space] + Dopamine [cytosol] + H+ [cytosol] + Sodium [extracellular space] <-> L-dopa [cytosol] + Dopamine [extracellular space] + H+ [extracellular space] + Sodium [cytosol]
   Genes: 1158666.3.652.peg

50. Deoxyribose transport via ABC system
   ATP [cytosol] + 2-deoxy-D-ribose [extracellular space] + H2O [cytosol] -> ADP [cytosol] + 2-deoxy-D-ribose [cytosol] + H+ [cytosol] + phosphate [cytosol]
   Genes: unknown gene and UMQ_RS16535 and unknown genes

51. Ethanolamine transport in via proton symport
   Ethanolamine [extracellular space] + H+ [extracellular space] -> Ethanolamine [cytosol] + H+ [cytosol]
   Genes: UMQ_RS11280

52. ethanol reversible transport via proton symport
   Ethanol [extracellular space] + H+ [extracellular space] <-> Ethanol [cytosol] + H+ [cytosol]

53. 5-fluorocytosine transport via Faciliated Diffusion
   5-Fluorocytosine [extracellular space] <-> 5-Fluorocytosine [cytosol]

54. iron (II) transport via ABC system
   ATP [cytosol] + Fe2+ [extracellular space] + H2O [cytosol] -> ADP [cytosol] + Fe2+ [cytosol] + H+ [cytosol] + phosphate [cytosol]
   Genes: UMQ_RS06000

55. iron (III) transport via ABC system, EC 3.6.3.30
   ATP [cytosol] + Fe3+ [extracellular space] + H2O [cytosol] -> ADP [cytosol] + Fe3+ [cytosol] + H+ [cytosol] + phosphate [cytosol]

56. Ferrichrome transport via ABC module
   ATP [cytosol] + Ferrichrome [extracellular space] + H2O [cytosol] -> ADP [cytosol] + Ferrichrome [cytosol] + H+ [cytosol] + phosphate [cytosol]
   Genes: ((UMQ_RS17105 or UMQ_RS17110) and UMQ_RS17095 and UMQ_RS17100) or (unknown gene and UMQ_RS04800 and unknown genes

57. Folate Transport by ABCa11
   ATP [cytosol] + Folate [cytosol] + H2O [cytosol] -> ADP [cytosol] + Folate [extracellular space] + H+ [cytosol] + phosphate [cytosol]
   Genes: 1158666.3.947_25.peg

58. Folate secretion
   Folate [cytosol] -> Folate [extracellular space]

59. formate transport in via proton symport
   Formate [extracellular space] + H+ [extracellular space] <-> Formate [cytosol] + H+ [cytosol]
   Genes: UMQ_RS17035 or UMQ_RS10450

60. D-fructose transport via PEP:Pyr PTS
   D-Fructose [extracellular space] + Phosphoenolpyruvate [cytosol] -> D-Fructose 1-phosphate [cytosol] + Pyruvate [cytosol]
   Genes: UMQ_RS07100 and (UMQ_RS07130 or UMQ_RS10770 or UMQ_RS10760) and (UMQ_RS10765 or UMQ_RS07130 or UMQ_RS10770 or UMQ_RS10760) and (UMQ_RS10760 or UMQ_RS10770 or UMQ_RS07130) and unknown gene

61. Transport of D-Fructose via Uniport
   D-Fructose [extracellular space] <-> D-Fructose [cytosol]

62. Galactitol transport via PEP:Pyr PTS
   galactitol [extracellular space] + Phosphoenolpyruvate [cytosol] -> Galactitol 1-phosphate [cytosol] + Pyruvate [cytosol]
   Genes: unknown genes and UMQ_RS07100 and unknown genes

63. D-galactose transport via ABC system, EC 3.6.3.17
   ATP [cytosol] + D-Galactose [extracellular space] + H2O [cytosol] -> ADP [cytosol] + D-Galactose [cytosol] + H+ [cytosol] + phosphate [cytosol]

64. D-glucosamine transport via PEP:Pyr PTS
   D-Glucosamine [extracellular space] + Phosphoenolpyruvate [cytosol] -> D-Glucosamine 6-phosphate [cytosol] + Pyruvate [cytosol]
   Genes: unknown gene and UMQ_RS07100

65. gbbtn[c] ABC transport
   ATP [cytosol] + gamma-butyrobetaine [extracellular space] + H2O [cytosol] -> ADP [cytosol] + gamma-butyrobetaine [cytosol] + H+ [cytosol] + phosphate [cytosol]
   Genes: UMQ_RS15075 and UMQ_RS15075 and UMQ_RS15070

66. D-gluconate transport via proton symport, reversible
   D-gluconate [extracellular space] + H+ [extracellular space] <-> D-gluconate [cytosol] + H+ [cytosol]

67. D-glucose transport via ABC system, EC 3.6.3.17
   ATP [cytosol] + D-glucose [extracellular space] + H2O [cytosol] -> ADP [cytosol] + D-glucose [cytosol] + H+ [cytosol] + phosphate [cytosol]
   Genes: (UMQ_RS13800 and UMQ_RS13795 and UMQ_RS13805) or UMQ_RS08115

68. D-glucose transport via PEP:Pyr PTS
   D-glucose [extracellular space] + Phosphoenolpyruvate [cytosol] -> D-Glucose 6-phosphate [cytosol] + Pyruvate [cytosol]
   Genes: unknown genes and UMQ_RS14340) or (UMQ_RS14340 and unknown gene and UMQ_RS07100 and unknown genes or ((UMQ_RS03955 or UMQ_RS08210) and (UMQ_RS03955 or UMQ_RS08210))

69. L-glutamine transport via ABC system, EC 3.6.3.21
   ATP [cytosol] + L-glutamine [extracellular space] + H2O [cytosol] -> ADP [cytosol] + L-glutamine [cytosol] + H+ [cytosol] + phosphate [cytosol]
   Genes: 1158666.3.1603_24.peg

70. L-glutamate transport via proton symport, reversible
   L-glutamate [extracellular space] + H+ [extracellular space] <-> L-glutamate [cytosol] + H+ [cytosol]
   Genes: UMQ_RS05575

71. Glycyl-L-asparagine transport via ABC system
   ATP [cytosol] + Glycyl-L-asparagine [extracellular space] + H2O [cytosol] -> ADP [cytosol] + Glycyl-L-asparagine [cytosol] + H+ [cytosol] + phosphate [cytosol]
   Genes: (UMQ_RS07985 or UMQ_RS17190) or (UMQ_RS17180 or UMQ_RS07975) or (UMQ_RS07980 or UMQ_RS17195) or (UMQ_RS06485 or UMQ_RS15465 or UMQ_RS08845 or UMQ_RS12105 or UMQ_RS10730 or UMQ_RS04350 or UMQ_RS07960 or UMQ_RS07550 or UMQ_RS06480 or UMQ_RS17090 or UMQ_RS17175 or UMQ_RS16895)

72. Glycyl-L-aspartate transport via ABC system
   ATP [cytosol] + Glycyl-L-aspartate [extracellular space] + H2O [cytosol] -> ADP [cytosol] + Glycyl-L-aspartate [cytosol] + H+ [cytosol] + phosphate [cytosol]
   Genes: (UMQ_RS07985 or UMQ_RS17190) or (UMQ_RS17180 or UMQ_RS07975) or (UMQ_RS07980 or UMQ_RS17195) or (UMQ_RS06480 or UMQ_RS07550 or UMQ_RS07960 or UMQ_RS04350 or UMQ_RS10730 or UMQ_RS17175 or UMQ_RS16895 or UMQ_RS17090 or UMQ_RS15465 or UMQ_RS06485 or UMQ_RS12105 or UMQ_RS08845)

73. Glycine betaine transport via ABC system
   ATP [cytosol] + glycine betaine [extracellular space] + H2O [cytosol] -> ADP [cytosol] + glycine betaine [cytosol] + H+ [cytosol] + phosphate [cytosol]
   Genes: (UMQ_RS15070 and UMQ_RS15075 and UMQ_RS15075) or UMQ_RS06875 or UMQ_RS06880 or UMQ_RS15070

74. Gly-Cys ABC transporter
   ATP [cytosol] + Gly-Cys [extracellular space] + H2O [cytosol] -> ADP [cytosol] + Gly-Cys [cytosol] + H+ [cytosol] + phosphate [cytosol]
   Genes: (UMQ_RS07985 or UMQ_RS17190) or (UMQ_RS17180 or UMQ_RS07975) or (UMQ_RS17195 or UMQ_RS07980) or (UMQ_RS08845 or UMQ_RS12105 or UMQ_RS06485 or UMQ_RS15465 or UMQ_RS17090 or UMQ_RS17175 or UMQ_RS16895 or UMQ_RS04350 or UMQ_RS10730 or UMQ_RS07960 or UMQ_RS07550 or UMQ_RS06480)

75. Glycerol Transport via Channel
   Glycerol [cytosol] <-> Glycerol [extracellular space]
   Genes: UMQ_RS12385

76. Glycyl-L-glutamine transport via ABC system
   ATP [cytosol] + Glycyl-L-glutamine [extracellular space] + H2O [cytosol] -> ADP [cytosol] + Glycyl-L-glutamine [cytosol] + H+ [cytosol] + phosphate [cytosol]
   Genes: (UMQ_RS17190 or UMQ_RS07985) or (UMQ_RS17180 or UMQ_RS07975) or (UMQ_RS07980 or UMQ_RS17195) or (UMQ_RS06480 or UMQ_RS07550 or UMQ_RS07960 or UMQ_RS04350 or UMQ_RS10730 or UMQ_RS16895 or UMQ_RS17175 or UMQ_RS17090 or UMQ_RS15465 or UMQ_RS06485 or UMQ_RS12105 or UMQ_RS08845)

77. Glycyl-L-glutamate transport via ABC system
   ATP [cytosol] + Glycyl-L-glutamate [extracellular space] + H2O [cytosol] -> ADP [cytosol] + Glycyl-L-glutamate [cytosol] + H+ [cytosol] + phosphate [cytosol]
   Genes: (UMQ_RS17190 or UMQ_RS07985) or (UMQ_RS17180 or UMQ_RS07975) or (UMQ_RS07980 or UMQ_RS17195) or (UMQ_RS07550 or UMQ_RS06480 or UMQ_RS04350 or UMQ_RS10730 or UMQ_RS07960 or UMQ_RS17090 or UMQ_RS16895 or UMQ_RS17175 or UMQ_RS15465 or UMQ_RS06485 or UMQ_RS12105 or UMQ_RS08845)

78. Transport of Glycylleucine by the Apical Pept1 Amino Acid Transporters
   Glycylleucine [extracellular space] + H+ [extracellular space] -> Glycylleucine [cytosol] + H+ [cytosol]
   Genes: (UMQ_RS17190 or UMQ_RS07985) or (UMQ_RS17180 or UMQ_RS07975) or (UMQ_RS17195 or UMQ_RS07980) or (UMQ_RS15465 or UMQ_RS06485 or UMQ_RS12105 or UMQ_RS08845 or UMQ_RS06480 or UMQ_RS07550 or UMQ_RS07960 or UMQ_RS10730 or UMQ_RS04350 or UMQ_RS17175 or UMQ_RS16895 or UMQ_RS17090)

79. Glycyl-L-methionine transport via ABC system
   ATP [cytosol] + Glycyl-L-methionine [extracellular space] + H2O [cytosol] -> ADP [cytosol] + Glycyl-L-methionine [cytosol] + H+ [cytosol] + phosphate [cytosol]
   Genes: (UMQ_RS17190 or UMQ_RS07985) or (UMQ_RS07975 or UMQ_RS17180) or (UMQ_RS17195 or UMQ_RS07980) or (UMQ_RS07960 or UMQ_RS04350 or UMQ_RS10730 or UMQ_RS06480 or UMQ_RS07550 or UMQ_RS16895 or UMQ_RS17175 or UMQ_RS17090 or UMQ_RS06485 or UMQ_RS15465 or UMQ_RS08845 or UMQ_RS12105)

80. Glycyl-L-phenylalanine transport via ABC system
   ATP [cytosol] + Glycylphenylalanine [extracellular space] + H2O [cytosol] -> ADP [cytosol] + Glycylphenylalanine [cytosol] + H+ [cytosol] + phosphate [cytosol]
   Genes: (UMQ_RS17190 or UMQ_RS07985) or (UMQ_RS17180 or UMQ_RS07975) or (UMQ_RS17195 or UMQ_RS07980) or (UMQ_RS08845 or UMQ_RS12105 or UMQ_RS06485 or UMQ_RS15465 or UMQ_RS17090 or UMQ_RS16895 or UMQ_RS17175 or UMQ_RS04350 or UMQ_RS10730 or UMQ_RS07960 or UMQ_RS07550 or UMQ_RS06480)